Arginine and proline metabolism in Synechococcus elongatus PCC 6301
Subsystem of KBase model GCF_000010065.1, a genome-scale metabolic model of Synechococcus elongatus PCC 6301. It holds 17 reactions and 16 genes.
The model file names no subsystems; reactions are grouped by the subsystem or pathway that their identifiers have in BiGG, VMH, KEGG or MetaCyc, so a group may be only a fragment of its pathway.

1. N2-Acetyl-L-ornithine:2-oxoglutarate aminotransferase, EC 2.6.1.11
   2-Oxoglutarate + N-Acetylornithine ⇌ L-Glutamate + 2-Acetamido-5-oxopentanoate  (cytosol)
   Genes: SYC_RS03100 and SYC_RS00275

2. ATP:L-glutamate 5-phosphotransferase, EC 2.7.2.11
   ATP + L-Glutamate ⇌ ADP + L-Glutamyl 5-phosphate  (cytosol)
   Genes: SYC_RS10105

3. L-glutamate-5-semialdehyde:NADP+ 5-oxidoreductase (phosphorylating), EC 1.2.1.41
   NADPH + H+ + L-Glutamyl 5-phosphate → NADP + Phosphate + L-Glutamate5-semialdehyde  (cytosol)
   Genes: SYC_RS09755 and SYC_RS09880

4. L-glutamate 5-semialdehyde dehydratase (spontaneous)
   L-Glutamate5-semialdehyde → H2O + H+ + 1-Pyrroline-5-carboxylate  (cytosol)

5. L-Proline:NADP+ 5-oxidoreductase, EC 1.5.1.2
   NADP + L-Proline ⇌ NADPH + 2 H+ + 1-Pyrroline-5-carboxylate  (cytosol)
   Genes: SYC_RS10820

6. L-Proline:NAD+ 5-oxidoreductase, EC 1.5.1.2
   NAD + L-Proline ⇌ NADH + 2 H+ + 1-Pyrroline-5-carboxylate  (cytosol)
   Genes: SYC_RS10820

7. Acetyl-CoA:L-glutamate N-acetyltransferase, EC 2.3.1.1
   Acetyl-CoA + L-Glutamate → CoA + H+ + N-Acetyl-L-glutamate  (cytosol)
   Genes: SYC_RS11645

8. N2-Acetyl-L-ornithine:L-glutamate N-acetyltransferase, EC 2.3.1.35
   L-Glutamate + N-Acetylornithine ⇌ Ornithine + N-Acetyl-L-glutamate  (cytosol)
   Genes: SYC_RS11645

9. Carbamoyl-phosphate:L-ornithine carbamoyltransferase, EC 2.1.3.3
   Ornithine + Carbamoylphosphate → Phosphate + H+ + Citrulline  (cytosol)
   Genes: SYC_RS08495

10. L-ornithine carboxy-lyase (putrescine-forming), EC 4.1.1.17
   Ornithine + H+ → CO2 + Putrescine  (cytosol)

11. ATP:N-acetyl-L-glutamate 5-phosphotransferase, EC 2.7.2.8
   ATP + N-Acetyl-L-glutamate ⇌ ADP + n-acetylglutamyl-phosphate  (cytosol)
   Genes: SYC_RS13080

12. N-acetyl-L-glutamate-5-semialdehyde:NADP+ 5-oxidoreductase (phosphrylating), EC 1.2.1.38
   NADPH + H+ + n-acetylglutamyl-phosphate → NADP + Phosphate + 2-Acetamido-5-oxopentanoate  (cytosol)
   Genes: SYC_RS00630

13. 4-Guanidinobutanamide amidohydrolase, EC 3.5.1.4
   H2O + 4-Guanidinobutanamide → NH3 + 4-Guanidinobutanoate  (cytosol)
   Genes: SYC_RS10365 and SYC_RS09285

14. L-arginine carboxy-lyase (agmatine-forming), EC 4.1.1.19
   L-Arginine + H+ → CO2 + Agmatine  (cytosol)
   Genes: SYC_RS02625 or SYC_RS04325

15. Agmatine iminohydrolase, EC 3.5.3.12
   H2O + Agmatine → NH3 + N-Carbamoylputrescine  (cytosol)
   Genes: SYC_RS09060

16. 4-Aminobutyraldehyde:NAD+ oxidoreductase, EC 1.2.1.3
   H2O + NADP + 4-Aminobutanal → NADPH + 2 H+ + GABA  (cytosol)
   Genes: SYC_RS05470

17. 4-aminobutanal:NAD+ 1-oxidoreductase, EC 1.2.1.-, 1.2.1.19, 1.2.1.3
   H2O + NAD + 4-Aminobutanal → NADH + 2 H+ + GABA  (cytosol)
   Genes: SYC_RS05470

Genes: SYC_RS10105, SYC_RS11645, SYC_RS03100, SYC_RS00275, SYC_RS10365, SYC_RS09285, SYC_RS02625, SYC_RS04325, SYC_RS13080, SYC_RS10820, SYC_RS05470, SYC_RS09755, SYC_RS09880, SYC_RS00630, SYC_RS09060, SYC_RS08495